Pantothenate and coa biosynthesis in Saccharomyces cerevisiae S288C
Subsystem of The Consensus Genome-Scale Metabolic Model of Yeast (cltorrealba/DC_dFBA_Zenteno), a genome-scale metabolic model of Saccharomyces cerevisiae S288C. It holds 11 reactions and 11 genes.

1. 2-dehydropantoate 2-reductase (r_0019), EC 1.1.1.169
   2-dehydropantoate + H+ + NADPH => (R)-pantoate + NADP(+)  (cytoplasm)
   Genes: PAN5 [YHR063C]

2. pantothenate synthase (r_0843), EC 6.3.2.1
   (R)-pantoate + ATP + beta-alanine => (R)-pantothenate + AMP + diphosphate + H+  (cytoplasm)
   Genes: PAN6 [YIL145C]

3. pantothenate kinase (r_0842), EC 2.7.1.33
   (R)-pantothenate + ATP => (R)-4'-phosphopantothenic acid + ADP + H+  (cytoplasm)
   Genes: CAB1 [YDR531W]

4. phosphopantothenate-cysteine ligase (r_0905), EC 6.3.2.5
   (R)-4'-phosphopantothenic acid + CTP + L-cysteine => CMP + diphosphate + H+ + N-[(R)-4-phosphonopantothenoyl]-L-cysteine  (cytoplasm)
   Genes: CAB2 [YIL083C]

5. phosphopantothenoylcysteine decarboxylase (r_0906), EC 4.1.1.36
   H+ + N-[(R)-4-phosphonopantothenoyl]-L-cysteine => CO2 + pantetheine 4'-phosphate  (cytoplasm)
   Genes: CAB3 [YKL088W] and SIS2 [YKR072C] and VHS3 [YOR054C]

6. pantetheine-phosphate adenylyltransferase (r_0841), EC 2.7.7.3
   ATP + H+ + pantetheine 4'-phosphate => 3'-dephospho-CoA + diphosphate  (cytoplasm)
   Genes: CAB4 [YGR277C]
   Evidence: PMID 19266201

7. dephospho-CoA kinase (r_1736)
   3'-dephospho-CoA + ATP => ADP + CoA + H+  (cytoplasm)
   Genes: CAB5 [YDR196C]

8. 3-methyl-2-oxobutanoate hydroxymethyltransferase (r_0063), EC 2.1.2.11
   3-methyl-2-oxobutanoate + 5,10-methylenetetrahydrofolate + H2O => 2-dehydropantoate + THF  (mitochondrion)
   Genes: ECM31 [YBR176W]

9. acyl carrier protein synthase (r_0119), EC 2.7.8.7
   CoA + H2O => adenosine 3',5'-bismonophosphate + 2 H+ + pantetheine 4'-phosphate  (mitochondrion)
   Genes: PPT2 [YPL148C]

10. panthetheine-phosphate adenylyltransferase (r_1997)
   ATP + H+ + pantetheine 4'-phosphate => 3'-dephospho-CoA + diphosphate  (mitochondrion)

11. dephospho-CoA kinase (r_0334), EC 2.7.1.24
   3'-dephospho-CoA + ATP => ADP + CoA + H+  (mitochondrion)
   Genes: CAB5 [YDR196C]

Genes: PAN5, ECM31, PPT2, CAB5, CAB4, CAB1, PAN6, CAB2, CAB3, SIS2, VHS3